One subsystem of Model Exported from COBRA Toolbox (emilpaulitz/PCM), a genome-scale metabolic model of an organism or community that the file does not name: 16 reactions and 8 genes.

reaction | equation | compartment | EC | gene rule | PMID
geranylgeranyl pyrophosphate synthetase d0 | [PR0101] Isopentenyl_diphosphate + [PR010301] trans_trans-Farnesyl_diphosphate + 7.85732 prot_G00455 => Diphosphate, Pyrophosphate + Geranylgeranyl_diphosphate | chloroplast | 2.5.1.29 | ATCol_0_2G24630 | -
geranylgeranyl_pyrophosphate_synthetase_d0 (reversible) | Diphosphate, Pyrophosphate + Geranylgeranyl_diphosphate + 7.85732 prot_G00455 => [PR0101] Isopentenyl_diphosphate + [PR010301] trans_trans-Farnesyl_diphosphate | chloroplast | 2.5.1.29 | ATCol_0_2G24630 | -
geranylgeranyl pyrophosphate synthetase d0 | [PR0101] Isopentenyl_diphosphate + [PR010301] trans_trans-Farnesyl_diphosphate + 8.12172 prot_G00711 => Diphosphate, Pyrophosphate + Geranylgeranyl_diphosphate | chloroplast | 2.5.1.29 | ATCol_0_3G23060 | -
geranylgeranyl_pyrophosphate_synthetase_d0 (reversible) | Diphosphate, Pyrophosphate + Geranylgeranyl_diphosphate + 8.12172 prot_G00711 => [PR0101] Isopentenyl_diphosphate + [PR010301] trans_trans-Farnesyl_diphosphate | chloroplast | 2.5.1.29 | ATCol_0_3G23060 | -
geranylgeranyl pyrophosphate synthetase d0 | [PR0101] Isopentenyl_diphosphate + [PR010301] trans_trans-Farnesyl_diphosphate + 8.1649 prot_G00800 => Diphosphate, Pyrophosphate + Geranylgeranyl_diphosphate | chloroplast | 2.5.1.29 | ATCol_0_3G23080 | -
geranylgeranyl_pyrophosphate_synthetase_d0 (reversible) | Diphosphate, Pyrophosphate + Geranylgeranyl_diphosphate + 8.1649 prot_G00800 => [PR0101] Isopentenyl_diphosphate + [PR010301] trans_trans-Farnesyl_diphosphate | chloroplast | 2.5.1.29 | ATCol_0_3G23080 | -
geranylgeranyl pyrophosphate synthetase d0 | [PR0101] Isopentenyl_diphosphate + [PR010301] trans_trans-Farnesyl_diphosphate + 8.09242 prot_G00797 => Diphosphate, Pyrophosphate + Geranylgeranyl_diphosphate | chloroplast | 2.5.1.29 | ATCol_0_3G37200 | -
geranylgeranyl_pyrophosphate_synthetase_d0 (reversible) | Diphosphate, Pyrophosphate + Geranylgeranyl_diphosphate + 8.09242 prot_G00797 => [PR0101] Isopentenyl_diphosphate + [PR010301] trans_trans-Farnesyl_diphosphate | chloroplast | 2.5.1.29 | ATCol_0_3G37200 | -
geranylgeranyl pyrophosphate synthetase d0 | [PR0101] Isopentenyl_diphosphate + [PR010301] trans_trans-Farnesyl_diphosphate + 8.18838 prot_G00751 => Diphosphate, Pyrophosphate + Geranylgeranyl_diphosphate | chloroplast | 2.5.1.29 | ATCol_0_3G37920 | -
geranylgeranyl_pyrophosphate_synthetase_d0 (reversible) | Diphosphate, Pyrophosphate + Geranylgeranyl_diphosphate + 8.18838 prot_G00751 => [PR0101] Isopentenyl_diphosphate + [PR010301] trans_trans-Farnesyl_diphosphate | chloroplast | 2.5.1.29 | ATCol_0_3G37920 | -
geranylgeranyl pyrophosphate synthetase d0 | [PR0101] Isopentenyl_diphosphate + [PR010301] trans_trans-Farnesyl_diphosphate + 11.6275 prot_Q76FS5 => Diphosphate, Pyrophosphate + Geranylgeranyl_diphosphate | chloroplast | 2.5.1.29 | At1g17050 | -
geranylgeranyl_pyrophosphate_synthetase_d0 (reversible) | Diphosphate, Pyrophosphate + Geranylgeranyl_diphosphate + 11.6275 prot_Q76FS5 => [PR0101] Isopentenyl_diphosphate + [PR010301] trans_trans-Farnesyl_diphosphate | chloroplast | 2.5.1.29 | At1g17050 | -
geranylgeranyl pyrophosphate synthetase d0 | [PR0101] Isopentenyl_diphosphate + [PR010301] trans_trans-Farnesyl_diphosphate + 11.2293 prot_Q8S948 => Diphosphate, Pyrophosphate + Geranylgeranyl_diphosphate | chloroplast | 2.5.1.29 | At1g78510 | -
geranylgeranyl_pyrophosphate_synthetase_d0 (reversible) | Diphosphate, Pyrophosphate + Geranylgeranyl_diphosphate + 11.2293 prot_Q8S948 => [PR0101] Isopentenyl_diphosphate + [PR010301] trans_trans-Farnesyl_diphosphate | chloroplast | 2.5.1.29 | At1g78510 | -
geranylgeranyl pyrophosphate synthetase d0 | [PR0101] Isopentenyl_diphosphate + [PR010301] trans_trans-Farnesyl_diphosphate + 7.85732 prot_G00455 + 7.39722 prot_G01018 => Diphosphate, Pyrophosphate + Geranylgeranyl_diphosphate | chloroplast | 2.5.1.29 | ATCol_0_2G24630 and ATCol_0_4G49310 | -
geranylgeranyl_pyrophosphate_synthetase_d0 (reversible) | Diphosphate, Pyrophosphate + Geranylgeranyl_diphosphate + 7.85732 prot_G00455 + 7.39722 prot_G01018 => [PR0101] Isopentenyl_diphosphate + [PR010301] trans_trans-Farnesyl_diphosphate | chloroplast | 2.5.1.29 | ATCol_0_2G24630 and ATCol_0_4G49310 | -

Genes: ATCol_0_2G24630, ATCol_0_3G23060, ATCol_0_3G23080, ATCol_0_3G37200, ATCol_0_3G37920, At1g17050, At1g78510, ATCol_0_4G49310

Subsystem: MetaCyc:plaunotol biosynthesis